Cardiolipin Biosynthesis CL(15:0/18:0/19:0/a-25:0) (SMP0221797, PW223490)

Organism: Homo sapiens
Category: Metabolite Pathway / Metabolic

Reactions among these elements:
1. Dihydroxyacetone phosphate + NADH => Glycerol 3-phosphate + NAD; catalysed by Glycerol-3-phosphate dehydrogenase [NAD(+)], cytoplasmic (GPD1)
2. CDP-DG(15:0/15:0) + Glycerol 3-phosphate => PGP(15:0/15:0) + Cytidine monophosphate; catalysed by CDP-diacylglycerol--glycerol-3-phosphate 3-phosphatidyltransferase, mitochondrial

Proteins:
Glycerol-3-phosphate dehydrogenase [NAD(+)], cytoplasmic (GPD1, P21695); 1-Acyl-sn-glycerol-3-phosphate acyltransferase epsilon (AGPAT5, Q9NUQ2); Phosphatidate cytidylyltransferase 2 (CDS2, O95674); CDP-diacylglycerol--glycerol-3-phosphate 3-phosphatidyltransferase, mitochondrial (PGS1, Q32NB8); Phosphatidylglycerophosphatase and protein-tyrosine phosphatase 1 (PTPMT1, Q8WUK0); Cardiolipin synthase (CRLS1, Q9UJA2); Glycerol-3-phosphate acyltransferase

Genes in the diagram:
GPAM

Metabolites:
CDP-DG(15:0/15:0); Coenzyme A; Cytidine monophosphate; Cytidine triphosphate; Dihydroxyacetone phosphate; Glycerol 3-phosphate; Hydrogen Ion; LysoPA(15:0/0:0); NAD; NADH; Oleoyl-CoA; PA(15:0/15:0); PG(16:0/16:0); PGP(15:0/15:0); Phosphate; Pyrophosphate; Tetradecanoyl-CoA ; Water

Summary:
Cardiolipin (CL) is an important component of the inner mitochondrial membrane where it constitutes about 20% of the total lipid composition. It is essential for the optimal function of numerous enzymes that are involved in mitochondrial energy metabolism (Wikipedia). Cardiolipin biosynthesis occurs mainly in the mitochondria, but there also exists an alternative synthesis route for CDP-diacylglycerol that takes place in the endoplasmic reticulum. This second route may supplement this pathway. All membrane-localized enzymes are coloured dark green in the image. First, dihydroxyacetone phosphate (or glycerone phosphate) from glycolysis is used by the cytosolic enzyme glycerol-3-phosphate dehydrogenase [NAD(+)] to synthesize sn-glycerol 3-phosphate. Second, the mitochondrial outer membrane enzyme glycerol-3-phosphate acyltransferase esterifies an acyl-group to the sn-1 position of sn-glycerol 3-phosphate to form 1-acyl-sn-glycerol 3-phosphate (lysophosphatidic acid or LPA). Third, the enzyme 1-acyl-sn-glycerol-3-phosphate acyltransferase converts LPA into phosphatidic acid (PA or 1,2-diacyl-sn-glycerol 3-phosphate) by esterifying an acyl-group to the sn-2 position of the glycerol backbone. PA is then transferred to the inner mitochondrial membrane to continue cardiolipin synthesis. Fourth, magnesium-dependent phosphatidate cytidylyltransferase catalyzes the conversion of PA into CDP-diacylglycerol. Fifth, CDP-diacylglycerol--glycerol-3-phosphate 3-phosphatidyltransferase synthesizes phosphatidylglycerophosphate (PGP). Sixth, phosphatidylglycerophosphatase and protein-tyrosine phosphatase dephosphorylates PGP to form phosphatidylglycerol (PG). Last, cardiolipin synthase catalyzes the synthesis of cardiolipin by transferring a phosphatidyl group from a second CDP-diacylglycerol to PG. It requires a divalent metal cation cofactor.

References:
PMID 16678169, PMID 21173190, PMID 22409430, PMID 16460752, PMID 24549054, PMID 7772607, PMID 14702039, PMID 17974005